Nucleotide Salvage Pathway in an organism or community that the file does not name
Subsystem of SRR9205724.asm1 (Gibbons-Lab/2021_microbiome_course_data), a genome-scale metabolic model of an organism or community that the file does not name. It holds 125 reactions and 61 genes.
The model file names no subsystems; reactions are grouped by the subsystem or pathway that their identifiers have in BiGG, VMH, KEGG or MetaCyc, so a group may be only a fragment of its pathway.

reaction | equation | compartment | EC | gene rule | PMID
23PDE2pp: 2',3'-cyclic-nucleotide phosphodiesterase (UMP) (periplasm) | 2',3'-Cyclic UMP + H2O → 3 UMP + H+ | periplasm | 3.1.4.16 | k141_90_13 | -
3NTD2pp: 3'-nucleotidase (UMP) (periplasm) | 3 UMP + H2O → Phosphate + Uridine | periplasm | 3.1.3.6 | k141_90_13 | -
23PDE4pp: 2',3'-cyclic-nucleotide phosphodiesterase (CMP) (periplasm) | 2',3'-Cyclic CMP + H2O → 3 CMP + H+ | periplasm | 3.1.4.16 | k141_90_13 | -
3NTD4pp: 3'-nucleotidase (CMP) (periplasm) | 3 CMP + H2O → Cytidine + Phosphate | periplasm | 3.1.3.6 | k141_90_13 | -
23PDE7pp: 2',3'-cyclic-nucleotide phosphodiesterase (AMP) (periplasm) | 2',3'-Cyclic AMP + H2O → 3 AMP + H+ | periplasm | 3.1.4.16 | k141_90_13 | -
3NTD7pp: 3'-nucleotidase (AMP) (periplasm) | 3 AMP + H2O → Adenosine + Phosphate | periplasm | 3.1.3.6 | k141_90_13 | -
23PDE9pp: 2',3'-cyclic-nucleotide phosphodiesterase (GMP) (periplasm) | 2',3'-Cyclic GMP + H2O → Guanosine 3 phosphate + H+ | periplasm | 3.1.4.16 | k141_90_13 | -
3NTD9pp: 3'-nucleotidase (GMP) (periplasm) | Guanosine 3 phosphate + H2O → Guanosine + Phosphate | periplasm | 3.1.3.6 | k141_90_13 | -
ADK1: Adenylate kinase | AMP + ATP ⇌ 2 ADP | cytosol | 2.7.4.3 | k141_77_140 | -
ADK3: Adentylate kinase (GTP) | AMP + GTP ⇌ ADP + GDP | cytosol | 2.7.4.10, 2.7.4.4 | k141_77_140 | -
ADNCYC: Adenylate cyclase | ATP → CAMP + Diphosphate | cytosol | 4.6.1.1 | - | -
PDE1: 3',5'-cyclic-nucleotide phosphodiesterase | CAMP + H2O → AMP + H+ | cytosol | 3.1.4.17, 3.1.4.53 | k141_124_131 | -
AMPN: AMP nucleosidase | AMP + H2O → Adenine + Alpha-D-Ribose 5-phosphate | cytosol | 3.2.2.4 | k141_47_128 | -
ADPT: Adenine phosphoribosyltransferase | Adenine + 5-Phospho-alpha-D-ribose 1-diphosphate → AMP + Diphosphate | cytosol | 2.4.2.7, 2.4.2.8 | k141_103_160 or k141_108_21 or k141_77_141 or k141_93_10 | -
PUNP1: Purine-nucleoside phosphorylase (Adenosine) | Adenosine + Phosphate ⇌ Adenine + Alpha-D-Ribose 1-phosphate | cytosol | 2.4.2.1 | k141_100_10 or k141_101_170 | -
PUNP2: Purine-nucleoside phosphorylase (Deoxyadenosine) | Deoxyadenosine + Phosphate ⇌ 2-Deoxy-D-ribose 1-phosphate + Adenine | cytosol | 2.4.2.1 | k141_100_10 or k141_101_170 | -
DURIPP: Deoxyuridine phosphorylase | Deoxyuridine + Phosphate ⇌ 2-Deoxy-D-ribose 1-phosphate + Uracil | cytosol | 2.4.2.1, 2.4.2.2, 2.4.2.3, 2.4.2.4 | k141_100_10 or k141_101_170 | -
PUNP4: Purine-nucleoside phosphorylase (Deoxyguanosine) | Deoxyguanosine + Phosphate ⇌ 2-Deoxy-D-ribose 1-phosphate + Guanine | cytosol | 2.4.2.1, 2.4.2.4 | k141_100_10 or k141_101_170 | -
PUNP6: Purine-nucleoside phosphorylase (Deoxyinosine) | Deoxyinosine + Phosphate ⇌ 2-Deoxy-D-ribose 1-phosphate + Hypoxanthine | cytosol | 2.4.2.1, 2.4.2.4 | k141_100_10 or k141_101_170 | -
TMDPP: Thymidine phosphorylase | Phosphate + Thymidine ⇌ 2-Deoxy-D-ribose 1-phosphate + Thymine | cytosol | 2.4.2.2, 2.4.2.4 | k141_100_10 | -
HXPRT: Hypoxanthine phosphoribosyltransferase (Hypoxanthine) | Hypoxanthine + 5-Phospho-alpha-D-ribose 1-diphosphate → IMP + Diphosphate | cytosol | 2.4.2.8 | k141_77_141 | -
NTD11: 5'-nucleotidase (IMP) | H2O + IMP → Inosine + Phosphate | cytosol | 3.1.3.5, 3.1.3.99 | k141_107_31 | -
PUNP5: Purine-nucleoside phosphorylase (Inosine) | Inosine + Phosphate ⇌ Hypoxanthine + Alpha-D-Ribose 1-phosphate | cytosol | 2.4.2.1, 2.4.2.15 | k141_100_10 or k141_101_170 | -
PUNP3: Purine-nucleoside phosphorylase (Guanosine) | Guanosine + Phosphate ⇌ Guanine + Alpha-D-Ribose 1-phosphate | cytosol | 2.4.2.1, 2.4.2.15 | k141_100_10 or k141_101_170 | -
GUAD: Guanine deaminase | Guanine + H2O + H+ → Ammonium + Xanthine | cytosol | 3.5.4.3 | k141_33_38 | -
PUNP7: Purine-nucleoside phosphorylase (Xanthosine) | Phosphate + Xanthosine ⇌ Alpha-D-Ribose 1-phosphate + Xanthine | cytosol | 2.4.2.-, 2.4.2.1 | k141_100_10 | -
XPPT: Xanthine phosphoribosyltransferase | 5-Phospho-alpha-D-ribose 1-diphosphate + Xanthine → Diphosphate + Xanthosine 5'-phosphate | cytosol | 2.4.2.22, 2.4.2.8 | k141_77_141 or k141_93_10 | -
NTD10: 5'-nucleotidase (XMP) | H2O + Xanthosine 5'-phosphate → Phosphate + Xanthosine | cytosol | 3.1.3.5 | k141_107_31 or k141_10_38 or k141_90_13 | -
GUAPRT: Guanine phosphoribosyltransferase | Guanine + 5-Phospho-alpha-D-ribose 1-diphosphate → GMP + Diphosphate | cytosol | 2.4.2.22, 2.4.2.7, 2.4.2.8 | k141_103_160 or k141_108_21 or k141_77_141 | -
GK1: Guanylate kinase (GMP:ATP) | ATP + GMP ⇌ ADP + GDP | cytosol | 2.7.4.8 | k141_130_126 | -
NTD9: 5'-nucleotidase (GMP) | GMP + H2O → Guanosine + Phosphate | cytosol | 3.1.3.5 | k141_107_31 or k141_10_38 or k141_90_13 | -
DURADx: Dihydrouracil dehydrogenase (NAD) | 5,6-dihydrouracil + Nicotinamide adenine dinucleotide ⇌ H+ + Nicotinamide adenine dinucleotide - reduced + Uracil | cytosol | 1.3.1.1 | k141_77_216 | -
UPPRT: Uracil phosphoribosyltransferase | 5-Phospho-alpha-D-ribose 1-diphosphate + Uracil → Diphosphate + UMP | cytosol | 2.4.2.9 | k141_26_32 | -
NTD2: 5'-nucleotidase (UMP) | H2O + UMP → Phosphate + Uridine | cytosol | 3.1.3.5 | k141_107_31 or k141_10_38 | -
URIK1: Uridine kinase  ATPUridine | ATP + Uridine → ADP + H+ + UMP | cytosol | 2.7.1.213, 2.7.1.48 | k141_22_12 or k141_84_80 | -
UMPK: UMP kinase | ATP + UMP ⇌ ADP + UDP | cytosol | 2.7.4.14, 2.7.4.22, 2.7.4.4 | k141_130_227 or k141_27_104 or k141_77_218 or (k141_130_227 and k141_27_104) | -
URIK2: Uridine kinase (GTP:Uridine) | GTP + Uridine → GDP + H+ + UMP | cytosol | 2.7.1.48 | k141_22_12 or k141_84_80 | -
AP4AS: Ap4A synthetase | 2 ATP + H+ → P1,P4-Bis(5'-adenosyl) tetraphosphate + Diphosphate | cytosol | 2.7.7 | k141_130_287 or k141_63_45 | -
AP4AH: Ap4A hydrolase | P1,P4-Bis(5'-adenosyl) tetraphosphate + H2O → 2 ADP + 2 H+ | cytosol | 3.6.1.41 | - | -
ATPHs: ATP amine hydrolysis (spontaneous) | ATP + H2O + H+ → ITP + Ammonium | cytosol | 3.5.4.17, 3.5.4.18 | none (spontaneous) | -
ADK4: Adentylate kinase (ITP) | AMP + ITP ⇌ ADP + IDP | cytosol | - | k141_77_140 | -
NTP10: Nucleoside-triphosphatase (ITP) | H2O + ITP → H+ + IDP + Phosphate | cytosol | 3.6.1.5 | k141_27_112 | -
NTPP9: Nucleoside triphosphate pyrophosphorylase (itp) | H2O + ITP → H+ + IMP + Diphosphate | cytosol | 3.6.1.-, 3.6.1.8, 3.6.1.9 | k141_77_177 or k141_87_40 | -
CSND: Cytosine deaminase | Cytosine + H2O + H+ → Ammonium + Uracil | cytosol | 3.5.4.1 | k141_27_96 | -
CYTK1: Cytidylate kinase (CMP) | ATP + CMP ⇌ ADP + CDP | cytosol | 2.7.4.14, 2.7.4.25 | k141_130_227 or k141_77_218 | -
NDPK3: Nucleoside-diphosphate kinase (ATP:CDP) | ATP + CDP ⇌ ADP + CTP | cytosol | 2.7.4.6 | k141_39_91 or k141_77_140 | -
NTP5: Nucleoside-triphosphatase (CTP) | CTP + H2O → CDP + H+ + Phosphate | cytosol | 3.6.1.15, 3.6.1.5 | k141_27_112 | -
PYK4: Pyruvate kinase(4) | CDP + H+ + Phosphoenolpyruvate → CTP + Pyruvate | cytosol | 2.7.1.40 | k141_110_15 | -
NTPP4: Nucleoside triphosphate pyrophosphorylase (ctp) | CTP + H2O → CMP + H+ + Diphosphate | cytosol | 3.6.1.65, 3.6.1.8, 3.6.1.9 | k141_39_138 or k141_77_177 | -
RNTR3: Ribonucleoside triphosphate reductase  CTP | CTP + Reduced thioredoxin → DCTP + H2O + Oxidized thioredoxin | cytosol | 1.17.4.2 | k141_130_39 or k141_27_91 | -
DCTPD: DCTP deaminase | DCTP + H2O + H+ → DUTP + Ammonium | cytosol | 3.5.4.13 | k141_124_77 | -
DUTPDP: DUTP diphosphatase | DUTP + H2O → DUMP + H+ + Diphosphate | cytosol | 3.6.1.-, 3.6.1.23, 3.6.1.9 | k141_122_12 or k141_77_177 | -
NTD1: 5'-nucleotidase (dUMP) | DUMP + H2O → Deoxyuridine + Phosphate | cytosol | 3.1.3.5, 3.1.3.89 | k141_10_38 | -
DURIK1: Deoxyuridine kinase (ATP:Deoxyuridine) | ATP + Deoxyuridine → ADP + DUMP + H+ | cytosol | 2.7.1.145, 2.7.1.21 | k141_21_85 | -
TMDS: Thymidylate synthase | DUMP + 5,10-Methylenetetrahydrofolate → 7,8-Dihydrofolate + DTMP | cytosol | 2.1.1.45 | k141_130_214 | -
DTMPK: DTMP kinase | ATP + DTMP ⇌ ADP + DTDP | cytosol | 2.7.4.12, 2.7.4.13, 2.7.4.9 | - | -
NDPK4: Nucleoside-diphosphate kinase (ATP:dTDP) | ATP + DTDP ⇌ ADP + DTTP | cytosol | 2.7.4.6 | k141_39_91 or k141_77_140 | -
NTPP7: Nucleoside triphosphate pyrophosphorylase (dttp) | DTTP + H2O → DTMP + H+ + Diphosphate | cytosol | 3.6.1.19, 3.6.1.9 | k141_77_177 or k141_96_42 | -
NTD5: 5'-nucleotidase (dTMP) | DTMP + H2O → Phosphate + Thymidine | cytosol | 3.1.3.35, 3.1.3.5, 3.1.3.89 | k141_107_31 or k141_10_38 | -
TMDK1: Thymidine kinase (ATP:thymidine) | ATP + Thymidine → ADP + DTMP + H+ | cytosol | 2.7.1.145, 2.7.1.21 | k141_21_85 | -
URIDK2r: Uridylate kinase (dUMP) | ATP + DUMP ⇌ ADP + DUDP | cytosol | 2.7.4.13, 2.7.4.4, 2.7.4.9 | k141_130_227 or k141_27_104 | -
NDPK6: Nucleoside-diphosphate kinase (ATP:dUDP) | ATP + DUDP ⇌ ADP + DUTP | cytosol | 2.7.4.6 | k141_39_91 or k141_77_140 | -
NDPK7: Nucleoside-diphosphate kinase (ATP:dCDP) | ATP + DCDP ⇌ ADP + DCTP | cytosol | 2.7.4.6 | k141_39_91 or k141_77_140 | -
NTPP3: Nucleoside triphosphate pyrophosphorylase (dctp) | DCTP + H2O → DCMP + H+ + Diphosphate | cytosol | 3.6.1.12, 3.6.1.65, 3.6.1.9 | k141_39_138 or k141_77_177 | -
CYTK2: Cytidylate kinase (dCMP) | ATP + DCMP ⇌ ADP + DCDP | cytosol | 2.7.4.13, 2.7.4.14, 2.7.4.25 | k141_130_227 | -
NTD3: 5'-nucleotidase (dCMP) | DCMP + H2O → Deoxycytidine + Phosphate | cytosol | 3.1.3.5, 3.1.3.89 | k141_107_31 or k141_10_38 | -
DCYTD: Deoxycytidine deaminase | Deoxycytidine + H2O + H+ → Deoxyuridine + Ammonium | cytosol | 3.5.4.5 | k141_124_77 | -
RNTR3c: Ribonucleoside-triphosphate reductase (CTP) (flavodoxin) | CTP + Flavodoxin (reduced) - obsolete → DCTP + Flavodoxin (oxidized) - obsolete + H2O | cytosol | - | (k141_130_39 and k141_15_31) or (k141_130_39 and k141_33_31) or (k141_130_39 and k141_130_40 and k141_15_31) or (k141_130_39 and k141_130_40 and k141_33_31) | -
RNDR3: Ribonucleoside-diphosphate reductase (CDP) | CDP + Reduced thioredoxin → DCDP + H2O + Oxidized thioredoxin | cytosol | 1.17.4.1 | k141_11_7 or k141_27_8 or k141_27_91 or k141_84_45 | -
DGUNC: Diguanylate cyclase | 2 GTP → Cyclic diguanosine monophosphate + 2 Diphosphate | cytosol | - | k141_105_126 or k141_15_38 or k141_46_2 or k141_51_6 or k141_83_23 | -
GTPH1: GTP diphosphohydrolase | GTP + 2 H2O → GMP + 2 H+ + 2 Phosphate | cytosol | 3.6.1.5 | k141_107_26 | -
GTPHs: GTP amine hydrolysis (spontaneous) | GTP + H2O + H+ → Ammonium + XTP | cytosol | - | none (spontaneous) | -
NTPP11: Nucleoside triphosphate pyrophosphorylase (xtp) | H2O + XTP → H+ + Diphosphate + Xanthosine 5'-phosphate | cytosol | 3.6.1.-, 3.6.1.66 | k141_77_177 or k141_87_40 | -
GUACYC: Guanylate cyclase | GTP → 3',5'-Cyclic GMP + Diphosphate | cytosol | 4.6.1.1, 4.6.1.2 | k141_15_38 or k141_26_9 | -
PDE4: 3',5'-cyclic-nucleotide phosphodiesterase | 3',5'-Cyclic GMP + H2O → GMP + H+ | cytosol | 3.1.4.17, 3.1.4.35 | k141_124_131 | -
LDGUNPD: Linear diguanylate phosphodiesterase | 5-Phosphoguanylyl(3->5)guanosine + H2O → 2 GMP + H+ | cytosol | - | - | -
NDPK1: Nucleoside-diphosphate kinase (ATP:GDP) | ATP + GDP ⇌ ADP + GTP | cytosol | 2.7.4.6 | k141_39_91 or k141_77_140 | -
NDPK2: Nucleoside-diphosphate kinase (ATP:UDP) | ATP + UDP ⇌ ADP + UTP | cytosol | 2.7.4.6 | k141_39_91 or k141_77_140 | -
NTPP8: Nucleoside triphosphate pyrophosphorylase (utp) | H2O + UTP → H+ + Diphosphate + UMP | cytosol | 3.6.1.8, 3.6.1.9 | k141_77_177 or k141_96_42 | -
RNTR4: Ribonucleoside triphosphate reductase  UTP | Reduced thioredoxin + UTP → DUTP + H2O + Oxidized thioredoxin | cytosol | 1.17.4.2 | k141_130_39 or k141_27_91 | -
RNTR4c: Ribonucleoside-triphosphate reductase (UTP) (flavodoxin) | Flavodoxin (reduced) - obsolete + UTP → DUTP + Flavodoxin (oxidized) - obsolete + H2O | cytosol | - | (k141_130_39 and k141_15_31) or (k141_130_39 and k141_33_31) or (k141_130_39 and k141_130_40 and k141_15_31) or (k141_130_39 and k141_130_40 and k141_33_31) | -
NNATr: Nicotinate-nucleotide adenylyltransferase | ATP + H+ + Nicotinate D-ribonucleotide ⇌ Deamino-NAD+ + Diphosphate | cytosol | 2.7.7.1, 2.7.7.18 | k141_130_128 | -
NTD10pp: 5'-nucleotidase (XMP) | H2O + Xanthosine 5'-phosphate → Phosphate + Xanthosine | periplasm | 3.1.3.5 | k141_90_13 | -
NTD11pp: 5'-nucleotidase (IMP) | H2O + IMP → Inosine + Phosphate | periplasm | 3.1.3.5, 3.1.3.99 | k141_90_13 | -
NTD12pp: 5'-nucleotidase (dIMP) (periplasm) | DIMP C10H12N4O7P + H2O → Deoxyinosine + Phosphate | periplasm | - | k141_90_13 | -
NTD1pp: 5'-nucleotidase (dUMP) | DUMP + H2O → Deoxyuridine + Phosphate | periplasm | 3.1.3.5, 3.1.3.89 | k141_90_13 | -
NTD2pp: 5'-nucleotidase (UMP) | H2O + UMP → Phosphate + Uridine | periplasm | 3.1.3.5 | k141_90_13 | -
NTD3pp: 5'-nucleotidase (dCMP) | DCMP + H2O → Deoxycytidine + Phosphate | periplasm | 3.1.3.5, 3.1.3.89 | k141_90_13 | -
NTD4: 5'-nucleotidase (CMP) | CMP + H2O → Cytidine + Phosphate | cytosol | 3.1.3.5, 3.1.3.91 | k141_107_31 or k141_10_38 | -
CYTD: Cytidine deaminase | Cytidine + H2O + H+ → Ammonium + Uridine | cytosol | 3.5.4.5 | k141_117_27 | -
CYTDK1: ATP:cytidine 5'-phosphotransferase | ATP + Cytidine → ADP + CMP + H+ | cytosol | 2.7.1.213, 2.7.1.48 | k141_22_12 or k141_84_80 | -
CYTDK2: Cytidine kinase (GTP) | Cytidine + GTP → CMP + GDP + H+ | cytosol | 2.7.1.213, 2.7.1.48 | k141_22_12 or k141_84_80 | -
NTD5pp: 5'-nucleotidase (dTMP) | DTMP + H2O → Phosphate + Thymidine | periplasm | 3.1.3.35, 3.1.3.5, 3.1.3.89 | k141_90_13 | -
NTD6pp: 5'-nucleotidase (dAMP) | DAMP + H2O → Deoxyadenosine + Phosphate | periplasm | 3.1.3.5, 3.1.3.89 | k141_90_13 | -
NTD7: 5'-nucleotidase (AMP) | AMP + H2O → Adenosine + Phosphate | cytosol | 3.1.3.5 | k141_107_31 or k141_10_38 or k141_90_13 | -
ADA: Adenosine deaminase | Adenosine + H2O + H+ → Inosine + Ammonium | cytosol | 3.5.4.4 | k141_27_96 | -
ADNK1: Adenosine kinase | Adenosine + ATP → ADP + AMP + H+ | cytosol | 2.7.1.20, 2.7.1.74 | k141_26_40 or k141_77_140 | -
NTD8pp: 5'-nucleotidase (dGMP) | DGMP + H2O → Deoxyguanosine + Phosphate | periplasm | 3.1.3.5, 3.1.3.89 | k141_90_13 | -
NTP3: Nucleoside-triphosphatase (GTP) | GTP + H2O → GDP + H+ + Phosphate | cytosol | 3.6.1.15, 3.6.1.5, 3.6.5.1, 3.6.5.2, 3.6.5.3, 3.6.5.4, 3.6.5.5, 3.6.5.6 | k141_103_10 or k141_107_49 or k141_27_112 or k141_27_120 or k141_55_37 or (k141_27_31 and k141_55_26 and k141_55_37 and k141_87_40) | -
NTPP2: Nucleoside triphosphate pyrophosphorylase (gtp) | GTP + H2O → GMP + H+ + Diphosphate | cytosol | 3.6.1.-, 3.6.1.8, 3.6.1.9 | k141_26_56 or k141_77_177 | -
NTPP6: Nucleoside triphosphate pyrophosphorylase (atp) | ATP + H2O → AMP + H+ + Diphosphate | cytosol | 3.6.1.8, 3.6.1.9 | k141_77_177 | -
NTPTP2: Nucleoside triphosphate tripolyhydrolase | GTP + H2O → Guanosine + Inorganic triphosphate | cytosol | - | k141_122_13 | -
PYK2: Pyruvate kinase(2) | H+ + Phosphoenolpyruvate + UDP → Pyruvate + UTP | cytosol | 2.7.1.40 | k141_110_15 | -
PYK3: Pyruvate kinase(3) | GDP + H+ + Phosphoenolpyruvate → GTP + Pyruvate | cytosol | 2.7.1.40 | k141_110_15 | -
RNDR1: Ribonucleoside-diphosphate reductase (ADP) | ADP + Reduced thioredoxin → DADP + H2O + Oxidized thioredoxin | cytosol | 1.17.4.1 | k141_11_7 or k141_27_8 or k141_27_91 or k141_84_45 | -
DADK: Deoxyadenylate kinase | ATP + DAMP ⇌ ADP + DADP | cytosol | 2.7.4.11, 2.7.4.13, 2.7.4.3 | k141_77_140 | -
NDPK8: Nucleoside-diphosphate kinase (ATP:dADP) | ATP + DADP ⇌ ADP + DATP | cytosol | 2.7.4.6 | k141_39_91 or k141_77_140 | -
DATPHs: DATP amine hydrolysis (spontaneous) | DATP + H2O + H+ → DITP(4-) + Ammonium | cytosol | - | none (spontaneous) | -
NTP11: Nucleoside-triphosphatase (dITP) | DITP(4-) + H2O → DIDP; 2'-deoxyinosine-5'-diphosphate(3-) + H+ + Phosphate | cytosol | - | k141_87_40 | -
NTPP10: Nucleoside triphosphate pyrophosphorylase (ditp) | DITP(4-) + H2O → DIMP C10H12N4O7P + H+ + Diphosphate | cytosol | 3.6.1.-, 3.6.1.66 | k141_77_177 or k141_87_40 | -
NTD12: 5'-nucleotidase (dIMP) | DIMP C10H12N4O7P + H2O → Deoxyinosine + Phosphate | cytosol | - | - | -
NTPP5: Nucleoside triphosphate pyrophosphorylase (datp) | DATP + H2O → DAMP + H+ + Diphosphate | cytosol | 3.6.1.19, 3.6.1.9 | k141_77_177 | -
NTD6: 5'-nucleotidase (dAMP) | DAMP + H2O → Deoxyadenosine + Phosphate | cytosol | 3.1.3.5, 3.1.3.89 | k141_107_31 or k141_10_38 or k141_90_13 | -
DADA: Deoxyadenosine deaminase | Deoxyadenosine + H2O + H+ → Deoxyinosine + Ammonium | cytosol | 3.5.4.4 | k141_27_96 | -
RNDR2: Ribonucleoside-diphosphate reductase (GDP) | GDP + Reduced thioredoxin → DGDP + H2O + Oxidized thioredoxin | cytosol | 1.17.4.1 | k141_11_7 or k141_27_8 or k141_27_91 or k141_84_45 | -
DGK1: Deoxyguanylate kinase (dGMP:ATP) | ATP + DGMP ⇌ ADP + DGDP | cytosol | 2.7.4.12, 2.7.4.13, 2.7.4.8 | k141_130_126 | -
NDPK5: Nucleoside-diphosphate kinase (ATP:dGDP) | ATP + DGDP ⇌ ADP + DGTP | cytosol | 2.7.4.6 | k141_39_91 or k141_77_140 | -
NTPP1: Nucleoside triphosphate pyrophosphorylase (dgtp) | DGTP + H2O → DGMP + H+ + Diphosphate | cytosol | 3.6.1.-, 3.6.1.19, 3.6.1.9 | k141_26_56 or k141_77_177 | -
NTD8: 5'-nucleotidase (dGMP) | DGMP + H2O → Deoxyguanosine + Phosphate | cytosol | 3.1.3.5, 3.1.3.89 | k141_107_31 or k141_10_38 or k141_90_13 | -
NTPTP1: Nucleoside triphosphate tripolyhydrolase | DGTP + H2O → Deoxyguanosine + Inorganic triphosphate | cytosol | 3.1.5.1 | k141_122_13 | -
RNDR4: Ribonucleoside-diphosphate reductase (UDP) | Reduced thioredoxin + UDP → DUDP + H2O + Oxidized thioredoxin | cytosol | 1.17.4.1 | k141_11_7 or k141_27_8 or k141_27_91 or k141_84_45 | -
RNTR1: Ribonucleoside triphosphate reductase  ATP | ATP + Reduced thioredoxin → DATP + H2O + Oxidized thioredoxin | cytosol | 1.17.4.2 | k141_130_39 or k141_27_91 | -
RNTR1c: Ribonucleoside-triphosphate reductase (ATP) (flavodoxin) | ATP + Flavodoxin (reduced) - obsolete → DATP + Flavodoxin (oxidized) - obsolete + H2O | cytosol | - | (k141_130_39 and k141_15_31) or (k141_130_39 and k141_33_31) or (k141_130_39 and k141_130_40 and k141_15_31) or (k141_130_39 and k141_130_40 and k141_33_31) | -
RNTR2: Ribonucleoside triphosphate reductase  GTP | GTP + Reduced thioredoxin → DGTP + H2O + Oxidized thioredoxin | cytosol | 1.17.4.2 | k141_130_39 or k141_27_91 | -
RNTR2c: Ribonucleoside-triphosphate reductase (GTP) (flavodoxin) | Flavodoxin (reduced) - obsolete + GTP → DGTP + Flavodoxin (oxidized) - obsolete + H2O | cytosol | - | (k141_130_39 and k141_15_31) or (k141_130_39 and k141_33_31) or (k141_130_39 and k141_130_40 and k141_15_31) or (k141_130_39 and k141_130_40 and k141_33_31) | -

Genes: k141_90_13, k141_27_96, k141_77_140, k141_26_40, k141_103_160, k141_108_21, k141_77_141, k141_93_10, k141_47_128, k141_130_287, k141_63_45, k141_117_27, k141_22_12, k141_84_80, k141_130_227, k141_77_218, k141_124_77, k141_130_126, k141_105_126, k141_15_38, k141_46_2, k141_51_6, k141_83_23, k141_77_216, k141_21_85, k141_100_10, k141_101_170, k141_122_12, k141_77_177, k141_107_26, k141_26_9, k141_33_38, k141_39_91, k141_130_128, k141_10_38, k141_107_31, k141_27_112, k141_87_40, k141_103_10, k141_107_49, k141_27_120, k141_55_37, k141_27_31, k141_55_26, k141_26_56, k141_39_138, k141_96_42, k141_122_13, k141_124_131, k141_110_15, k141_11_7, k141_27_8, k141_27_91, k141_84_45, k141_130_39, k141_15_31, k141_33_31, k141_130_40, k141_130_214, k141_27_104, k141_26_32